SRR9206512.asm1 (Gibbons-Lab/2021_microbiome_course_data): Alanine and Aspartate Metabolism
Organism: an organism or community that the file does not name
9 reactions and 14 genes.
The model file names no subsystems; reactions are grouped by the subsystem or pathway that their identifiers have in BiGG, VMH, KEGG or MetaCyc, so a group may be only a fragment of its pathway.

reaction | equation | compartment | EC | gene rule | PMID
Alanine racemase | L-Alanine <-> D-Alanine | cytosol | 5.1.1.1 | k141_169_34 or k141_78_22 | -
L-alanine transaminase | 2-Oxoglutarate + L-Alanine <-> L-Glutamate + Pyruvate | cytosol | 2.6.1.2 | k141_130_93 or k141_166_47 or k141_187_31 | -
Aspartate transaminase | 2-Oxoglutarate + L-Aspartate <-> L-Glutamate + Oxaloacetate | cytosol | 2.6.1.1 | k141_130_93 or k141_166_47 or k141_187_31 or k141_30_13 | -
L-asparaginase | L-Asparagine + H2O -> L-Aspartate + Ammonium | periplasm | 3.5.1.1, 3.5.1.38, 3.5.5.4 | k141_43_41 or k141_64_20 | -
L-asparaginase | L-Asparagine + H2O -> L-Aspartate + Ammonium | cytosol | 3.5.1.1, 3.5.1.38, 3.5.5.4 | k141_170_84 or k141_187_41 or k141_43_41 or k141_64_20 | -
Asparagine synthase (glutamine-hydrolysing) | L-Aspartate + ATP + L-Glutamine + H2O -> AMP + L-Asparagine + L-Glutamate + H+ + Diphosphate | cytosol | 6.3.5.4 | k141_170_84 or k141_43_13 | -
Asparagine synthetase | L-Aspartate + ATP + Ammonium -> AMP + L-Asparagine + H+ + Diphosphate | cytosol | 6.3.1.1, 6.3.5.4 | k141_194_70 or k141_43_13 or k141_64_20 | -
L-aspartate oxidase | L-Aspartate + H2O + O2 -> Hydrogen peroxide + Ammonium + Oxaloacetate | cytosol | 1.4.3.16, 1.4.3.2 | k141_177_73 | -
L-aspartase | L-Aspartate -> Fumarate + Ammonium | cytosol | 4.3.1.1 | k141_64_18 | -